A KEGG organism pathway
Organism: Mycolicibacterium gilvum Spyr1 (Prokaryotes > Bacteria > Actinomycetota > Mycolicibacterium)
Genes are placed on KEGG's reference pathway by orthology. The organism may not use every step.

Reaction sequence 1:
Step 1: Nitrate => Nitrite. Nitrite + Acceptor + H2O <=> Nitrate + Reduced acceptor (R00798, EC 1.7.99.-). Catalysed by nitrate reductase / nitrite oxidoreductase, alpha subunit: Mspyr1_15870; nitrate reductase / nitrite oxidoreductase, beta subunit: Mspyr1_15880; nitrate reductase gamma subunit: Mspyr1_15900. Alternatively: Nitrate + Hydroquinone <=> Nitrite + Quinone + H2O (R09497, EC 1.7.5.1). Catalysed by nitrate reductase / nitrite oxidoreductase, alpha subunit: Mspyr1_15870; nitrate reductase / nitrite oxidoreductase, beta subunit: Mspyr1_15880; nitrate reductase gamma subunit: Mspyr1_15900.
Step 2: Nitrite => Ammonia. Ammonia + 3 NAD+ + 2 H2O <=> Nitrite + 3 NADH + 3 H+ (R00787, EC 1.7.1.15, 1.7.1.4). Catalysed by nitrite reductase (NADH) large subunit: Mspyr1_03690; nitrite reductase (NADH) small subunit: Mspyr1_03700; nitrite reductase [NAD(P)H] small subunit: Mspyr1_23450; nitrite reductase [NAD(P)H] large subunit: Mspyr1_23460.

Reaction sequence 2 (genes listed for only part of it):
Step 1: Nitrate <=> Nitrite. Reaction R00798 (Mspyr1_15870, Mspyr1_15880, Mspyr1_15900), as in step 1 of reaction sequence 1.
Step 2: Nitrite => Nitric oxide. Nitric oxide + H2O + Ferricytochrome c <=> Nitrite + Ferrocytochrome c + H+ (R00783, EC 1.7.2.1). Catalysed by nitrite reductase (NO-forming): Mspyr1_28260. Alternatively: Nitric oxide + H2O + Oxidized azurin <=> Nitrite + Reduced azurin + H+ (R00785, EC 1.7.2.1). Catalysed by nitrite reductase (NO-forming): Mspyr1_28260.
Step 3: Nitric oxide => Nitrous oxide. Reaction R00294. No gene is listed for this step.
Step 4: Nitrous oxide => Nitrogen. Reaction R02804. No gene is listed for this step.

Further reactions:
  Nitrite => Ammonia. Ammonia + 3 NADP+ + 2 H2O <=> Nitrite + 3 NADPH + 3 H+ (R00789, EC 1.7.1.4). Catalysed by nitrite reductase [NAD(P)H] small subunit: Mspyr1_23450; nitrite reductase [NAD(P)H] large subunit: Mspyr1_23460.
  Ammonia => L-Glutamine. ATP + L-Glutamate + Ammonia <=> ADP + Orthophosphate + L-Glutamine (R00253, EC 6.3.1.2). Catalysed by glutamine synthetase: Mspyr1_34100, Mspyr1_20310, Mspyr1_26470, Mspyr1_22530, Mspyr1_22590, Mspyr1_48790.
  L-Glutamate <=> Ammonia. L-Glutamate + NAD+ + H2O <=> 2-Oxoglutarate + Ammonia + NADH + H+ (R00243, EC 1.4.1.2). Catalysed by glutamate dehydrogenase: Mspyr1_19990.
  L-Glutamate <=> Ammonia. L-Glutamate + NADP+ + H2O <=> 2-Oxoglutarate + Ammonia + NADPH + H+ (R00248, EC 1.4.1.13, 1.4.1.4). Catalysed by glutamate dehydrogenase (NADP+): Mspyr1_13320; glutamate synthase (NADPH) large chain: Mspyr1_50730, Mspyr1_29370; glutamate synthase (NADPH) small chain: Mspyr1_50720, Mspyr1_29360.
  L-Glutamine => L-Glutamate. 2 L-Glutamate + NADP+ <=> L-Glutamine + 2-Oxoglutarate + NADPH + H+ (R00114, EC 1.4.1.13). Catalysed by glutamate synthase (NADPH) large chain: Mspyr1_50730, Mspyr1_29370; glutamate synthase (NADPH) small chain: Mspyr1_50720, Mspyr1_29360.
  CO2 => HCO3-. HCO3- + H+ <=> CO2 + H2O (R10092, EC 4.2.1.1). Catalysed by carbonic anhydrase: Mspyr1_17010, Mspyr1_47280.
  HCO3- + Cyanate => Carbamate. Cyanate + H+ + HCO3- <=> CO2 + Carbamate (R03546, EC 4.2.1.104). Catalysed by cyanate lyase: Mspyr1_14200.
  2-Nitropropane => Nitrite. Ethylnitronate + Oxygen + Reduced FMN <=> Acetaldehyde + Nitrite + FMN + H2O (R00025, EC 1.13.12.16). Catalysed by nitronate monooxygenase: Mspyr1_45770, Mspyr1_17080.

Other genes on the map:
  Mspyr1_15860: nitrate/nitrite transporter [K02575]
  Mspyr1_23480: nitrite extrusion protein, nitrite facilitator [K02575]

Compounds on the reference map, across all species:
H2O; ATP; NAD+; NADH; NADPH; Oxygen; ADP; CO2; Ammonia; FAD; Pyruvate; L-Glutamate; Glycine; L-Aspartate; Formate; L-Glutamine; Formaldehyde; H+; Nitrite; Methanol; L-Asparagine; Carbamoyl phosphate; Hydroxylamine; Nitrate; Ubiquinol; Ubiquinone; Formamide; Cytochrome c; Nitric oxide; Nitrogen; Nitrile; Menaquinone; Nitrous oxide; Cytochrome c-552; NH4+; Carbonic acid; NH4OH; Cyanate; Methane; Carbamate; Ferredoxin; Hydrazine; Menaquinol; Nitroalkane; Cytochrome c-554; Cytochrome P-460; Membrane-associated cytochrome c-552; Cytochrome c-550; Pseudoazurin; Cytochrome b; Molybdopterin guanine dinucleotide; Ferredoxin N; FdI

The pathway described above: Nitrogen metabolism - Mycolicibacterium gilvum Spyr1
KEGG pathway msp00910
Class: Metabolism > Energy metabolism

The biological process of the nitrogen cycle is a complex interplay among many microorganisms catalyzing different reactions. In biological world, nitrogen is found in varying oxidation states from nitrate (the most oxidized form) to ammonia (the most reduced form). Gaseous nitrogen cannot be absorbed and used as a nutrient by plants and animals. It must first be converted to ammonia by microorganisms, so that it can enter the ecological chain as part of the nitrogen cycle. The core nitrogen cycle involves four reduction pathways and two oxidation pathways. Nitrogen fixation is the process of reducing atmospheric molecular nitrogen to ammonia, a biologically useful reduced form incorporated into the amino acids and other vital compounds. The ability of fixing atmospheric nitrogen by the nitrogenase enzyme complex is present in restricted prokaryotes (diazotroph). Assimilatory nitrate reduction is the biological conversion of nitrite or nitrate to ammonia. Dissimilatory nitrate reduction includes two different processes: denitrification and dissimilatory nitrate reduction to ammonium. Denitrification is a respiration in which nitrate or nitrite is reduced as a terminal electron acceptor under low oxygen or anoxic conditions. As a consequence, gaseous nitrogen compounds (N2, NO and N2O) are produced to the atmosphere. Denitrifying organisms are found among bacteria, archaea and eukaryotes, but mainly in heterotrophic microorganism. The two oxidation pathways are anammox and nitrification. Anammox (anaerobic ammonium oxidation) is a recently discovered biochemical process of oxidizing ammonium into dinitrogen gas using nitrite as an electron acceptor. It is catabolized in the anammoxosome that is a membrane bound compartment inside the cytoplasm. Planctomycetes (e.g., K. stuttgartiensis), known chemolithoautotroph, performs this anammox process. Nitrification is the biological conversion of ammonia to nitrite or nitrate. Ammonia-oxidizing microorganisms (e.g., Nitrosomonas and Nitrosococcus) oxidize ammonia with oxygen into nitrite and, following this metabolic process, nitrite-oxidizing microorganisms (e.g., Nitrobacter) oxidize nitrite into nitrate under an aerobic condition. These chemolithoautotrophic microorganisms use ammonia or nitrite as a respiratory substance and use electrons from the oxidation of compounds to produce energy.

Modules complete in this genome:
  Dissimilatory nitrate reduction, nitrate => ammonia (M00530)
